A KEGG organism pathway
Organism: Limnohabitans sp. TEGF004 (Prokaryotes > Bacteria > Betaproteobacteria > Limnohabitans)
Derived from the reference map by orthology, which does not show that the pathway is active here.
Only part of this genome's gene assignments is listed here.

## Reactions
Benzoylacetyl-CoA => Acetyl-CoA + Benzoyl-CoA. Benzoylacetyl-CoA + CoA <=> Benzoyl-CoA + Acetyl-CoA (R05506, EC 2.3.1.16). Catalysed by acetyl-CoA acyltransferase: LTEGF4_12200.

Name of this pathway: Ethylbenzene degradation - Limnohabitans sp. TEGF004
KEGG pathway limt00642
Class: Metabolism > Xenobiotics biodegradation and metabolism
